One subsystem of AGORA2 Lactobacillus plantarum subsp plantarum ATCC 14917, a genome-scale metabolic model of Lactobacillus plantarum subsp plantarum ATCC 14917, version 2.01: 174 reactions and 184 genes (part 2 of 2).
Reactions are grouped by the subsystem they have in other AGORA2 strains.

82. Mercury (Hg+2) ABC transporter
   ATP [cytoplasm] + H2O [cytoplasm] + Hg2+ [cytoplasm] → ADP [cytoplasm] + H+ [cytoplasm] + Hg2+ [extracellular] + phosphate [cytoplasm]
   Genes: 525338.3.peg.441

83. Hydroxymethylpyrimidine transport via ABC
   4-Amino-5-hydroxymethyl-2-methylpyrimidine [extracellular] + ATP [cytoplasm] + H2O [cytoplasm] → 4-Amino-5-hydroxymethyl-2-methylpyrimidine [cytoplasm] + ADP [cytoplasm] + H+ [cytoplasm] + phosphate [cytoplasm]
   Genes: 525338.3.152_28.peg or 525338.3.153_29.peg or 525338.3.154_26.peg

84. Hydroxymethylpyrimidine transport via proton symporter
   4-Amino-5-hydroxymethyl-2-methylpyrimidine [extracellular] + H+ [extracellular] → 4-Amino-5-hydroxymethyl-2-methylpyrimidine [cytoplasm] + H+ [cytoplasm]
   Genes: 525338.3.68.peg

85. Hypoxanthine Transport
   Hypoxanthine [extracellular] ⇌ Hypoxanthine [cytoplasm]
   Genes: 525338.3.peg.1420 or 525338.3.peg.812

86. L-isoleucine transport via ABC system
   ATP [cytoplasm] + H2O [cytoplasm] + L-isoleucine [extracellular] → ADP [cytoplasm] + H+ [cytoplasm] + L-isoleucine [cytoplasm] + phosphate [cytoplasm]
   Genes: 525338.3.2838_22.peg or 525338.3.2839_23.peg or 525338.3.2840_26.peg or 525338.3.2841_25.peg or 525338.3.2842_24.peg

87. L-isoleucine reversible transport via proton symport
   H+ [extracellular] + L-isoleucine [extracellular] ⇌ H+ [cytoplasm] + L-isoleucine [cytoplasm]
   Genes: 525338.3.peg.1823 or 525338.3.peg.297 or 525338.3.peg.509

88. Transport of L-Isoleucine  via Sodium Symport
   L-isoleucine [extracellular] + Sodium [extracellular] → L-isoleucine [cytoplasm] + Sodium [cytoplasm]
   Genes: 525338.3.1823_27.peg or 525338.3.297_27.peg or 525338.3.509_27.peg

89. isethionate transport via ABC system
   ATP [cytoplasm] + H2O [cytoplasm] + Isethionic acid [extracellular] → ADP [cytoplasm] + H+ [cytoplasm] + Isethionic acid [cytoplasm] + phosphate [cytoplasm]
   Genes: 525338.3.peg.384 and 525338.3.peg.385

90. Lactulose transport via proton symport
   H+ [extracellular] + Lactulose [extracellular] ⇌ H+ [cytoplasm] + Lactulose [cytoplasm]

91. Lithocholate exporter
   lithocholate [cytoplasm] + H+ [cytoplasm] ⇌ lithocholate [extracellular] + H+ [extracellular]

92. lactose transport via ABC system (import)
   ATP [cytoplasm] + H2O [cytoplasm] + Lactose [extracellular] → ADP [cytoplasm] + H+ [cytoplasm] + Lactose [cytoplasm] + phosphate [cytoplasm]

93. L-cysteate transport via ABC system
   L-cysteate(1-) [extracellular] + ATP [cytoplasm] + H2O [cytoplasm] → L-cysteate(1-) [cytoplasm] + ADP [cytoplasm] + H+ [cytoplasm] + phosphate [cytoplasm]
   Genes: 525338.3.peg.384 and 525338.3.peg.385

94. L-leucine transport via ABC system
   ATP [cytoplasm] + H2O [cytoplasm] + L-leucine [extracellular] → ADP [cytoplasm] + H+ [cytoplasm] + L-leucine [cytoplasm] + phosphate [cytoplasm]
   Genes: 525338.3.2838_22.peg or 525338.3.2839_23.peg or 525338.3.2840_26.peg or 525338.3.2841_25.peg or 525338.3.2842_24.peg

95. L-leucine reversible transport via proton symport
   H+ [extracellular] + L-leucine [extracellular] ⇌ H+ [cytoplasm] + L-leucine [cytoplasm]
   Genes: 525338.3.peg.1823 or 525338.3.peg.297 or 525338.3.peg.509

96. Transport of L-Leucine via Sodium Symport
   L-leucine [extracellular] + Sodium [extracellular] → L-leucine [cytoplasm] + Sodium [cytoplasm]
   Genes: 525338.3.1823_27.peg or 525338.3.297_27.peg or 525338.3.509_27.peg

97. L-lysine transport out via proton antiport (cytoplasm to extracellular)
   H+ [extracellular] + L-lysine [cytoplasm] → H+ [cytoplasm] + L-lysine [extracellular]
   Genes: 525338.3.peg.1878

98. L-Lactate Reversible Transport via Proton Symport
   H+ [extracellular] + L-lactate [extracellular] ⇌ H+ [cytoplasm] + L-lactate [cytoplasm]
   Genes: 525338.3.peg.2259

99. na1[c]/malate symporter
   L-malate [extracellular] + Sodium [extracellular] ⇌ L-malate [cytoplasm] + Sodium [cytoplasm]
   Genes: 525338.3.peg.1617

100. maltohexaose transport via ABC system
   ATP [cytoplasm] + H2O [cytoplasm] + Maltohexaose [extracellular] → ADP [cytoplasm] + H+ [cytoplasm] + Maltohexaose [cytoplasm] + phosphate [cytoplasm]
   Genes: 525338.3.peg.114 and 525338.3.peg.115 and 525338.3.peg.116 and 525338.3.peg.119

101. Maltotriose transport via ABC system, EC 3.6.3
   ATP [cytoplasm] + H2O [cytoplasm] + maltotriose [extracellular] → ADP [cytoplasm] + H+ [cytoplasm] + maltotriose [cytoplasm] + phosphate [cytoplasm]
   Genes: 525338.3.peg.114 and 525338.3.peg.115 and 525338.3.peg.116 and 525338.3.peg.119

102. maltose transport via ABC system, EC 3.6.3.19
   ATP [cytoplasm] + H2O [cytoplasm] + Maltose [extracellular] → ADP [cytoplasm] + H+ [cytoplasm] + Maltose [cytoplasm] + phosphate [cytoplasm]
   Genes: (525338.3.peg.114 and 525338.3.peg.115 and 525338.3.peg.116 and 525338.3.peg.119) or 525338.3.peg.651 or (525338.3.peg.657 and 525338.3.peg.658 and 525338.3.peg.659)

103. L malate transport in via proton symport
   H+ [extracellular] + L-malate [extracellular] → H+ [cytoplasm] + L-malate [cytoplasm]
   Genes: 525338.3.peg.1617

104. mannotriose transport via ABC transporter
   ATP [cytoplasm] + H2O [cytoplasm] + mannotriose (beta-1,4) [extracellular] → ADP [cytoplasm] + H+ [cytoplasm] + mannotriose (beta-1,4) [cytoplasm] + phosphate [cytoplasm]

105. mannose transport via ABC transporter
   ATP [cytoplasm] + H2O [cytoplasm] + D-Mannose [extracellular] → ADP [cytoplasm] + H+ [cytoplasm] + D-Mannose [cytoplasm] + phosphate [cytoplasm]

106. D-mannose transport via PEP:Pyr PTS
   D-Mannose [extracellular] + Phosphoenolpyruvate [cytoplasm] → D-Mannose 6-phosphate [cytoplasm] + Pyruvate [cytoplasm]
   Genes: 525338.3.peg.1163 and 525338.3.peg.1164 and 525338.3.peg.1165 and 525338.3.peg.1168 and 525338.3.peg.1169 and 525338.3.peg.1782 and 525338.3.peg.914

107. melibiose transport via ABC system (import)
   ATP [cytoplasm] + H2O [cytoplasm] + Melibiose [extracellular] → ADP [cytoplasm] + H+ [cytoplasm] + Melibiose [cytoplasm] + phosphate [cytoplasm]

108. L-methionyl-L-alanine transport via ABC system
   ATP [cytoplasm] + H2O [cytoplasm] + L-methionyl-L-alanine [extracellular] → ADP [cytoplasm] + H+ [cytoplasm] + L-methionyl-L-alanine [cytoplasm] + phosphate [cytoplasm]
   Genes: (525338.3.peg.136 and 525338.3.peg.137) or 525338.3.peg.1361 or 525338.3.peg.49 or 525338.3.peg.693 or 525338.3.peg.714 or (525338.3.peg.904 and 525338.3.peg.906 and 525338.3.peg.907 and 525338.3.peg.908)

109. D-methionine transport via ABC system
   ATP [cytoplasm] + H2O [cytoplasm] + D-Methionine [extracellular] → ADP [cytoplasm] + H+ [cytoplasm] + D-Methionine [cytoplasm] + phosphate [cytoplasm]
   Genes: (525338.3.peg.1765 and 525338.3.peg.1766) or (525338.3.peg.2319 and 525338.3.peg.2320) or (525338.3.peg.255 and 525338.3.peg.257)

110. L-methionine S-oxide transport via ABC system
   ATP [cytoplasm] + H2O [cytoplasm] + L-Methionine Sulfoxide [extracellular] → ADP [cytoplasm] + H+ [cytoplasm] + L-Methionine Sulfoxide [cytoplasm] + phosphate [cytoplasm]
   Genes: (525338.3.peg.1765 and 525338.3.peg.1766) or (525338.3.peg.2319 and 525338.3.peg.2320) or (525338.3.peg.255 and 525338.3.peg.257)

111. L-methionine R-oxide transport via ABC system
   ATP [cytoplasm] + H2O [cytoplasm] + L-methionine-R-sulfoxide [extracellular] → ADP [cytoplasm] + H+ [cytoplasm] + L-methionine-R-sulfoxide [cytoplasm] + phosphate [cytoplasm]
   Genes: (525338.3.peg.1765 and 525338.3.peg.1766) or (525338.3.peg.2319 and 525338.3.peg.2320) or (525338.3.peg.255 and 525338.3.peg.257)

112. L-methionine transport via ABC system
   ATP [cytoplasm] + H2O [cytoplasm] + L-methionine [extracellular] → ADP [cytoplasm] + H+ [cytoplasm] + L-methionine [cytoplasm] + phosphate [cytoplasm]
   Genes: 525338.3.1764_23.peg or 525338.3.1765_24.peg or 525338.3.1766_25.peg or 525338.3.2319_25.peg or 525338.3.2320_24.peg or 525338.3.2321_23.peg or 525338.3.255_25.peg or 525338.3.256_23.peg or 525338.3.257_24.peg or 525338.3.91_28.peg or 525338.3.92_27.peg or 525338.3.93_26.peg

113. mannitol transport via PEP:Pyr PTS
   D-Mannitol [extracellular] + Phosphoenolpyruvate [cytoplasm] → D-Mannitol 1-phosphate [cytoplasm] + Pyruvate [cytoplasm]
   Genes: 525338.3.peg.165 and 525338.3.peg.167 and 525338.3.peg.914

114. manganese transport via ABC system, EC 3.6.3.35
   ATP [cytoplasm] + H2O [cytoplasm] + Mn2+ [extracellular] → ADP [cytoplasm] + H+ [cytoplasm] + Mn2+ [cytoplasm] + phosphate [cytoplasm]
   Genes: 525338.3.peg.1623 and 525338.3.peg.1624 and 525338.3.peg.1625

115. manganese transport in via proton symport
   H+ [extracellular] + Mn2+ [extracellular] → H+ [cytoplasm] + Mn2+ [cytoplasm]
   Genes: 525338.3.peg.193 or 525338.3.peg.1962 or 525338.3.peg.2833

116. MOPS transport via ABC system
   ATP [cytoplasm] + H2O [cytoplasm] + 3-(n-Morpholino)Propanesulfonic Acid [extracellular] → ADP [cytoplasm] + H+ [cytoplasm] + 3-(n-Morpholino)Propanesulfonic Acid [cytoplasm] + phosphate [cytoplasm]
   Genes: 525338.3.peg.384 and 525338.3.peg.385

117. methanesulfonate transport via ABC system (periplasm)
   ATP [cytoplasm] + H2O [cytoplasm] + methanesulfonate [extracellular] → ADP [cytoplasm] + H+ [cytoplasm] + methanesulfonate [cytoplasm] + phosphate [cytoplasm]
   Genes: 525338.3.peg.384 and 525338.3.peg.385

118. Transport of Thf, Extracellular
   5-Methyltetrahydrofolate [cytoplasm] → 5-Methyltetrahydrofolate [extracellular]

119. Nicotinic acid transport by proton symport reversible
   H+ [cytoplasm] + Nicotinate [cytoplasm] ⇌ H+ [extracellular] + Nicotinate [extracellular]

120. sodium transport out via proton antiport
   H+ [extracellular] + Sodium [cytoplasm] → H+ [cytoplasm] + Sodium [extracellular]
   Genes: 525338.3.peg.1390 or 525338.3.peg.1390 or 525338.3.peg.936 or 525338.3.peg.936

121. Transport of Ammonium ion, EC 3.2.1.18
   Ammonium [extracellular] ⇌ Ammonium [cytoplasm]

122. NMN permease
   NMN [extracellular] → NMN [cytoplasm]
   Genes: 525338.3.1149_8.peg

123. O2 Transport (Diffusion)
   O2 [extracellular] ⇌ O2 [cytoplasm]

124. Lead (Pb+2) ABC transporter
   ATP [cytoplasm] + H2O [cytoplasm] + Lead [cytoplasm] → ADP [cytoplasm] + H+ [cytoplasm] + Lead [extracellular] + phosphate [cytoplasm]
   Genes: 525338.3.peg.441

125. L-phenylalanine reversible transport via proton symport
   H+ [extracellular] + L-phenylalanine [extracellular] ⇌ H+ [cytoplasm] + L-phenylalanine [cytoplasm]

126. phosphate transport via ABC system, EC 3.6.3.27
   ATP [cytoplasm] + H2O [cytoplasm] + phosphate [extracellular] → ADP [cytoplasm] + H+ [cytoplasm] + 2 phosphate [cytoplasm]
   Genes: 525338.3.peg.1311 or (525338.3.peg.1321 and 525338.3.peg.1322 and 525338.3.peg.1323 and 525338.3.peg.1324 and 525338.3.peg.1325)

127. Pantothenate transport via ECF transporter
   ATP [cytoplasm] + H2O [cytoplasm] + (R)-Pantothenate [extracellular] → ADP [cytoplasm] + H+ [cytoplasm] + phosphate [cytoplasm] + (R)-Pantothenate [cytoplasm]
   Genes: 525338.3.1646.peg

128. L-proline transport via ABC system
   ATP [cytoplasm] + H2O [cytoplasm] + L-proline [extracellular] → ADP [cytoplasm] + H+ [cytoplasm] + phosphate [cytoplasm] + L-proline [cytoplasm]
   Genes: 525338.3.peg.280 and 525338.3.peg.281

129. Putrescine-ABC transport, EC 3.6.3.31
   ATP [cytoplasm] + H2O [cytoplasm] + Putrescine [extracellular] → ADP [cytoplasm] + H+ [cytoplasm] + phosphate [cytoplasm] + Putrescine [cytoplasm]
   Genes: 525338.3.peg.233 and 525338.3.peg.234 and 525338.3.peg.235 and 525338.3.peg.236

130. Pyridoxamine transport via ECF transporter
   ATP [cytoplasm] + H2O [cytoplasm] + Pyridoxamine [extracellular] → ADP [cytoplasm] + H+ [cytoplasm] + phosphate [cytoplasm] + Pyridoxamine [cytoplasm]

131. Pyridoxine transport via ECF transporter
   ATP [cytoplasm] + H2O [cytoplasm] + Pyridoxine [extracellular] → ADP [cytoplasm] + H+ [cytoplasm] + phosphate [cytoplasm] + Pyridoxine [cytoplasm]
   Genes: 525338.3.1005_17.peg or 525338.3.2987_18.peg

132. Transport of Pyridoxal
   Pyridoxal [extracellular] ⇌ Pyridoxal [cytoplasm]

133. riboflavin transport in via proton symport reversible
   H+ [extracellular] + Riboflavin [extracellular] ⇌ H+ [cytoplasm] + Riboflavin [cytoplasm]
   Genes: 525338.3.peg.2201

134. Riboflavin Transport (ATP Dependent)
   ATP [cytoplasm] + H2O [cytoplasm] + Riboflavin [extracellular] → ADP [cytoplasm] + H+ [cytoplasm] + phosphate [cytoplasm] + Riboflavin [cytoplasm]
   Genes: 525338.3.2201.peg

135. salicin transport via PEP:Pyr PTS
   Phosphoenolpyruvate [cytoplasm] + Salicin [extracellular] → Pyruvate [cytoplasm] + Salicin 6-phosphate [cytoplasm]
   Genes: (525338.3.peg.1450 and 525338.3.peg.914) or (525338.3.peg.1450 and 525338.3.peg.914) or (525338.3.peg.1450 and 525338.3.peg.914) or (525338.3.peg.2712 and 525338.3.peg.914) or (525338.3.peg.2712 and 525338.3.peg.914) or (525338.3.peg.2712 and 525338.3.peg.914) or (525338.3.peg.553 and 525338.3.peg.914) or (525338.3.peg.553 and 525338.3.peg.914) or (525338.3.peg.553 and 525338.3.peg.914) or (525338.3.peg.567 and 525338.3.peg.914) or (525338.3.peg.567 and 525338.3.peg.914) or (525338.3.peg.567 and 525338.3.peg.914)

136. D sorbitol transport via PEPPyr PTS
   Phosphoenolpyruvate [cytoplasm] + D-glucitol [extracellular] → Pyruvate [cytoplasm] + D-Sorbitol 6-phosphate [cytoplasm]
   Genes: 525338.3.peg.666 and 525338.3.peg.667 and 525338.3.peg.668 and 525338.3.peg.914

137. sulfate transport in via proton symport
   H+ [extracellular] + sulfate [extracellular] ⇌ H+ [cytoplasm] + sulfate [cytoplasm]

138. spermidine transport via ABC system, EC 3.6.3.31
   ATP [cytoplasm] + H2O [cytoplasm] + Spermidine [extracellular] → ADP [cytoplasm] + H+ [cytoplasm] + phosphate [cytoplasm] + Spermidine [cytoplasm]
   Genes: 525338.3.peg.233 and 525338.3.peg.234 and 525338.3.peg.235 and 525338.3.peg.236

139. stachyose transport via ABC system (import)
   ATP [cytoplasm] + H2O [cytoplasm] + Stachyose [extracellular] → ADP [cytoplasm] + H+ [cytoplasm] + phosphate [cytoplasm] + Stachyose [cytoplasm]

140. succinate transport via proton symport
   H+ [extracellular] + Succinate [extracellular] ⇌ H+ [cytoplasm] + Succinate [cytoplasm]

141. sucrose transport via PEP:Pyr PTS, EC 2.7.1.69
   Phosphoenolpyruvate [cytoplasm] + Sucrose [extracellular] → Pyruvate [cytoplasm] + Sucrose 6-phosphate [cytoplasm]
   Genes: (525338.3.peg.125 and 525338.3.peg.914) or (525338.3.peg.2643 and 525338.3.peg.914) or (525338.3.peg.562 and 525338.3.peg.914)

142. sulfoacetate transport via ABC system
   ATP [cytoplasm] + H2O [cytoplasm] + sulfoacetate [extracellular] → ADP [cytoplasm] + H+ [cytoplasm] + phosphate [cytoplasm] + sulfoacetate [cytoplasm]
   Genes: 525338.3.peg.384 and 525338.3.peg.385

143. taurine transport via ABC system, EC 3.6.3.36
   ATP [cytoplasm] + H2O [cytoplasm] + Taurine [extracellular] → ADP [cytoplasm] + H+ [cytoplasm] + phosphate [cytoplasm] + Taurine [cytoplasm]
   Genes: 525338.3.peg.383 and 525338.3.peg.384 and 525338.3.peg.385

144. Tetrahydrofolate secretion
   5,6,7,8-Tetrahydrofolate [cytoplasm] → 5,6,7,8-Tetrahydrofolate [extracellular]

145. thiamine transport via ABC system
   ATP [cytoplasm] + H2O [cytoplasm] + Thiamin [extracellular] → ADP [cytoplasm] + H+ [cytoplasm] + phosphate [cytoplasm] + Thiamin [cytoplasm]
   Genes: 525338.3.2013_25.peg

146. Thiamine Transport in via Proton Antiport
   H+ [cytoplasm] + Thiamin [extracellular] ⇌ H+ [extracellular] + Thiamin [cytoplasm]
   Genes: 525338.3.peg.449

147. L-threonine reversible transport via proton symport
   H+ [extracellular] + L-threonine [extracellular] ⇌ H+ [cytoplasm] + L-threonine [cytoplasm]

148. trehalose transport via PEP:Pyr PTS, EC 2.7.1.69
   Phosphoenolpyruvate [cytoplasm] + Trehalose [extracellular] → Pyruvate [cytoplasm] + alpha,alpha-Trehalose 6-phosphate [cytoplasm]
   Genes: (525338.3.peg.186 and 525338.3.peg.187 and 525338.3.peg.914) or (525338.3.peg.186 and 525338.3.peg.187 and 525338.3.peg.914) or (525338.3.peg.2625 and 525338.3.peg.914)

149. uracil transport in via proton symport
   H+ [extracellular] + uracil [extracellular] → H+ [cytoplasm] + uracil [cytoplasm]
   Genes: 525338.3.peg.1748 or 525338.3.peg.449

150. L-valine transport via ABC system
   ATP [cytoplasm] + H2O [cytoplasm] + L-valine [extracellular] → ADP [cytoplasm] + H+ [cytoplasm] + phosphate [cytoplasm] + L-valine [cytoplasm]
   Genes: 525338.3.2838_22.peg or 525338.3.2839_23.peg or 525338.3.2840_26.peg or 525338.3.2841_25.peg or 525338.3.2842_24.peg

151. L-valine reversible transport via proton symport
   H+ [extracellular] + L-valine [extracellular] ⇌ H+ [cytoplasm] + L-valine [cytoplasm]
   Genes: 525338.3.peg.1823 or 525338.3.peg.297 or 525338.3.peg.509

152. L-Valine Transport in via Sodium Symport
   Sodium [extracellular] + L-valine [extracellular] → Sodium [cytoplasm] + L-valine [cytoplasm]
   Genes: 525338.3.1823_27.peg or 525338.3.297_27.peg or 525338.3.509_27.peg

153. xanthine transport in via proton symport
   H+ [extracellular] + Xanthine [extracellular] ⇌ H+ [cytoplasm] + Xanthine [cytoplasm]
   Genes: 525338.3.814.peg

154. Xylotetraose transport via ABC system
   ATP [cytoplasm] + H2O [cytoplasm] + Xylooligosaccharide, xylotetraose [extracellular] → ADP [cytoplasm] + H+ [cytoplasm] + phosphate [cytoplasm] + Xylooligosaccharide, xylotetraose [cytoplasm]

155. D-Xylose Reversible Transport
   aldehydo-D-xylose [extracellular] ⇌ aldehydo-D-xylose [cytoplasm]
   Genes: 525338.3.peg.1527 or 525338.3.peg.247 or 525338.3.peg.593

156. Major Facilitator (Mfs) Tcdb:2.A.18.6.3
   L-glutamate [extracellular] + Sodium [extracellular] → L-glutamate [cytoplasm] + Sodium [cytoplasm]
   Genes: 525338.3.peg.2977

157. Major Facilitator(MFS) TCDB:2.A.1.14.6
   Chloride [extracellular] ⇌ Chloride [cytoplasm]

158. Major Facilitator (Mfs) Tcdb:2.A.18.8.1
   H+ [extracellular] + L-serine [extracellular] → H+ [cytoplasm] + L-serine [cytoplasm]
   Genes: (525338.3.peg.1236 and 525338.3.peg.287) or 525338.3.peg.2262 or 525338.3.peg.347 or 525338.3.peg.363 or 525338.3.peg.421

159. Major Facilitator (Mfs) Tcdb:2.A.1.44.1
   L-serine [extracellular] ⇌ L-serine [cytoplasm]
   Genes: 525338.3.287_12.peg or 525338.3.347_12.peg or 525338.3.363_11.peg

160. 7-Aminoclonazepam transport, reversible, hypothetical reaction
   7-Aminoclonazepam [extracellular] ⇌ 7-Aminoclonazepam [cytoplasm]

161. 7-Amino Nitrozepam transport, reversible, hypothetical reaction
   7-Amino Nitrozepam [extracellular] ⇌ 7-Amino Nitrozepam [cytoplasm]

162. Chloramphenicol transport, reversible, hypothetical reaction
   Chloramphenicol [extracellular] ⇌ Chloramphenicol [cytoplasm]

163. Clonazepam transport, reversible, hypothetical reaction
   Clonazepam [extracellular] ⇌ Clonazepam [cytoplasm]

164. Transport of 1,4-Dihydroxy-2-naphthoate, hypothetical reaction
   1,4-Dihydroxy-2-naphthoate [extracellular] ⇌ 1,4-Dihydroxy-2-naphthoate [cytoplasm]

165. Nitrosochloramphenicol transport, reversible, hypothetical reaction
   Nitrosochloramphenicol [extracellular] ⇌ Nitrosochloramphenicol [cytoplasm]

166. Nitrazepam transport, reversible, hypothetical reaction
   Nitrazepam, Benzalin, Neozepam [extracellular] ⇌ Nitrazepam, Benzalin, Neozepam [cytoplasm]

167. Copper transport via ABC system, EC 3.6.3.4
   ATP [cytoplasm] + Cu2+ [extracellular] + H2O [cytoplasm] → ADP [cytoplasm] + Cu2+ [cytoplasm] + H+ [cytoplasm] + phosphate [cytoplasm]
   Genes: 525338.3.peg.441

168. Copper export via ATPase, EC 3.6.3, 3.6.3.4
   ATP [cytoplasm] + Cu2+ [cytoplasm] + H2O [cytoplasm] → ADP [cytoplasm] + Cu2+ [extracellular] + H+ [cytoplasm] + phosphate [cytoplasm]
   Genes: 525338.3.peg.441

169. Transport of L-Histidine by Y+ Transporter
   L-histidine [cytoplasm] ⇌ L-histidine [extracellular]
   Genes: 525338.3.72_16.peg

170. L histidine transport in via proton symport
   H+ [extracellular] + L-histidine [extracellular] → H+ [cytoplasm] + L-histidine [cytoplasm]

171. magnesium transport via ABC system, EC 3.6.3.2
   ATP [cytoplasm] + H2O [cytoplasm] + magnesium [extracellular] → ADP [cytoplasm] + H+ [cytoplasm] + magnesium [cytoplasm] + phosphate [cytoplasm]

172. magnesium transport in/out via permease (no H+)
   magnesium [cytoplasm] ⇌ magnesium [extracellular]
   Genes: 525338.3.peg.1828

173. D-ribose transport out via ABC system
   ATP [cytoplasm] + H2O [cytoplasm] + D-ribose [cytoplasm] → ADP [cytoplasm] + H+ [cytoplasm] + phosphate [cytoplasm] + D-ribose [extracellular]
   Genes: 525338.3.peg.673

174. D-ribose transport via ABC system, EC 3.6.3.17
   ATP [cytoplasm] + H2O [cytoplasm] + D-ribose [extracellular] → ADP [cytoplasm] + H+ [cytoplasm] + phosphate [cytoplasm] + D-ribose [cytoplasm]
   Genes: 525338.3.peg.672 and 525338.3.peg.673

Subsystem: Transport, extracellular